Generated by homology with MetaCyc database (JunGeng/Microbiota-D3): glycerol degradation to butanol
Organism: an organism or community that the file does not name
6 reactions and 7 genes.

1. glyceraldehyde-3-phosphate dehydrogenase;NAD-dependent glyceraldehyde-3-phosphate dehydrogenase;NAD+-dependent glyceraldehyde-3-phosphate dehydrogenase;glyceraldehyde 3-phosphate dehydrogenase (GAPOXNPHOSPHN-RXN), EC 1.2.1.12
   D-glyceraldehyde 3-phosphate + NAD+ + phosphate <=> 3-phospho-D-glyceroyl-phosphate + NADH + H+  (system)
   Genes: WP_003498919.1

2. phosphoglycerate kinase;3-phosphoglycerate kinase (PHOSGLYPHOS-RXN), EC 2.7.2.3
   ATP + 3-phospho-D-glycerate <=> ADP + 3-phospho-D-glyceroyl-phosphate  (system)
   Genes: WP_003498917.1

3. 2,3-bisphosphoglycerate-independent phosphoglycerate mutase;2,3-bisphosphoglycerate-dependent phosphoglycerate mutase;cofactor-independent phosphoglycerate mutase (3PGAREARR-RXN), EC 5.4.2.12
   2-phospho-D-glycerate <=> 3-phospho-D-glycerate  (system)
   Genes: WP_003498910.1 or WP_003504193.1

4. enolase;phosphoglycerate enolase;phosphopyruvate hydratase (2PGADEHYDRAT-RXN), EC 4.2.1.11
   2-phospho-D-glycerate <=> phosphoenolpyruvate + H2O  (system)
   Genes: WP_003507735.1

5. pyruvate kinase (PEPDEPHOS-RXN), EC 2.7.1.40
   ADP + phosphoenolpyruvate + H+ => ATP + pyruvate  (system)
   Genes: WP_003498975.1

6. triose phosphate isomerase;D-glyceraldehyde-3-phosphate aldose-ketose-isomerase;triosephosphate isomerase;triose-phosphate isomerase (TRIOSEPISOMERIZATION-RXN), EC 5.3.1.1
   D-glyceraldehyde 3-phosphate <=> glycerone phosphate  (system)
   Genes: WP_003498915.1 or WP_003498917.1